SRR9274770.asm1 (Gibbons-Lab/2021_microbiome_course_data): One carbon pool by folate
Organism: an organism or community that the file does not name
3 reactions and 4 genes.
The model file names no subsystems; reactions are grouped by the subsystem or pathway that their identifiers have in BiGG, VMH, KEGG or MetaCyc, so a group may be only a fragment of its pathway.

1. Dihydrofolate reductase (NAD+), EC 1.5.1.3
   7,8-Dihydrofolate + H+ + NADH -> NAD+ + 5,6,7,8-Tetrahydrofolate  (cytosol)
   Genes: k79_35_70

2. Glycine cleavage complex, EC 2.1.2.10
   S Aminomethyldihydrolipoylprotein CH6NS2X + 5,6,7,8-Tetrahydrofolate -> Dihydrolipolprotein H2S2X + 5,10-Methylenetetrahydrofolate + Ammonium  (cytosol)
   Genes: k79_277_118 or (k79_165_21 and k79_277_118)

3. FGFT_1
   N1-(5-Phospho-D-ribosyl)glycinamide + H2O + 5,10-Methenyltetrahydrofolate -> N2-Formyl-N1-(5-phospho-D-ribosyl)glycinamide + 2 H+ + 5,6,7,8-Tetrahydrofolate  (cytosol)
   Genes: k79_39_79

Genes: k79_35_70, k79_39_79, k79_277_118, k79_165_21